ArabidopsisCoreModel (emilpaulitz/PCM): Valine, leucine and isoleucine biosynthesis,2-Oxocarboxylic acid metabolism,MetaCyc:L-leucine biosynthesis
Organism: an organism or community that the file does not name
4 reactions and 7 genes.

reaction | equation | compartment | EC | gene rule | PMID
R03968: 2-Isopropylmalate hydro-lyase | 2 H+ + alpha-Isopropylmalate <=> H2O + 2-Isopropylmaleate | chloroplast | 4.2.1.33 | At4g13430 and (NW_015886289.1_prot_XP_016440406.1_35868 or NW_015847674.1_prot_XP_016510139.1_23007) | -
R04001: 3-Isopropylmalate hydro-lyase | 2 H+ + (2R,3S)-3-Isopropylmalate <=> H2O + 2-Isopropylmaleate | chloroplast | 4.2.1.33 | At4g13430 and (NW_015886289.1_prot_XP_016440406.1_35868 or NW_015847674.1_prot_XP_016510139.1_23007) | -
R04426: (2R,3S)-3-isopropylmalate:NAD+ oxidoreductase | H+ + NAD+ + (2R,3S)-3-Isopropylmalate => NADH + (2S)-2-Isopropyl-3-oxosuccinate | chloroplast | 1.1.1.85 | LOC107760060 or LOC107784121 or NW_015910658.1_prot_XP_016460677.1_54074 or NW_015868801.1_prot_XP_016433562.1_29707 | -
R01652: 2-Oxo-4-methyl-3-carboxypentanoate decarboxylation | (2S)-2-Isopropyl-3-oxosuccinate => H+ + CO2 + 4-Methyl-2-oxopentanoate | chloroplast | 1.1.1.85 | LOC107760060 or LOC107784121 or NW_015910658.1_prot_XP_016460677.1_54074 or NW_015868801.1_prot_XP_016433562.1_29707 | -

Genes: LOC107760060, LOC107784121, NW_015910658.1_prot_XP_016460677.1_54074, NW_015868801.1_prot_XP_016433562.1_29707, At4g13430, NW_015886289.1_prot_XP_016440406.1_35868, NW_015847674.1_prot_XP_016510139.1_23007